# Microbial metabolism in diverse environments - Mycoplasmopsis bovis PG45
KEGG pathway mbv01120
Organism: Mycoplasmopsis bovis PG45 (Prokaryotes > Bacteria > Mycoplasmatota > Mycoplasmopsis)
Projected from a reference pathway through KEGG orthologs, so not all of it need apply to this organism.
Class: Pathway map

## Phosphate acetyltransferase-acetate kinase pathway, acetyl-CoA => acetate (module M00579, complete in this genome)
(1) Acetyl-CoA <=> Acetyl phosphate. Acetyl-CoA + Orthophosphate <=> CoA + Acetyl phosphate (R00230, EC 2.3.1.8). Catalysed by phosphate acetyltransferase: pta_1 (MBOVPG45_0153), pta_2 (MBOVPG45_0323).
(2) Acetyl phosphate <=> Acetate. ATP + Acetate <=> ADP + Acetyl phosphate (R00315, EC 2.7.2.1). Catalysed by acetate kinase: ackA-1 (MBOVPG45_0154), ackA-2 (MBOVPG45_0322).

## Reductive pentose phosphate cycle (Calvin cycle) (module M00165, partly present)
(1) CO2 + D-Ribulose 1,5-bisphosphate <=> 3-Phospho-D-glycerate. Reaction R00024. No gene is listed for this step.
(2) 3-Phospho-D-glycerate <=> 3-Phospho-D-glyceroyl phosphate. ATP + 3-Phospho-D-glycerate <=> ADP + 3-Phospho-D-glyceroyl phosphate (R01512, EC 2.7.2.3). Catalysed by phosphoglycerate kinase: pgk (MBOVPG45_0221).
(3) 3-Phospho-D-glyceroyl phosphate <=> D-Glyceraldehyde 3-phosphate. D-Glyceraldehyde 3-phosphate + Orthophosphate + NAD+ <=> 3-Phospho-D-glyceroyl phosphate + NADH + H+ (R01061, EC 1.2.1.12). Catalysed by glyceraldehyde 3-phosphate dehydrogenase (phosphorylating): gap (MBOVPG45_0062).
(4) D-Glyceraldehyde 3-phosphate <=> Glycerone phosphate (R01015, EC 5.3.1.1). Catalysed by triosephosphate isomerase (TIM): tpiA (MBOVPG45_0299).
(5) D-Glyceraldehyde 3-phosphate + Glycerone phosphate <=> D-Fructose 1,6-bisphosphate. D-Fructose 1,6-bisphosphate <=> Glycerone phosphate + D-Glyceraldehyde 3-phosphate (R01068, EC 4.1.2.13). Catalysed by fructose-bisphosphate aldolase, class II: fba (MBOVPG45_0088).
(6) D-Fructose 1,6-bisphosphate <=> D-Fructose 6-phosphate. Reaction R00762. No gene is listed for this step.
(7) D-Fructose 6-phosphate + D-Glyceraldehyde 3-phosphate <=> D-Erythrose 4-phosphate + D-Xylulose 5-phosphate (R01067, EC 2.2.1.1). Catalysed by transketolase: tkt (MBOVPG45_0650).
(8) D-Erythrose 4-phosphate + Glycerone phosphate <=> Sedoheptulose 1,7-bisphosphate. Sedoheptulose 1,7-bisphosphate <=> Glycerone phosphate + D-Erythrose 4-phosphate (R01829, EC 4.1.2.13). Catalysed by fructose-bisphosphate aldolase, class II: fba.
(9) From the product of step 7: D-Erythrose 4-phosphate + D-Fructose 6-phosphate <=> Sedoheptulose 7-phosphate + D-Glyceraldehyde 3-phosphate. Reaction R08575. No gene is listed for this step.
(10) From the product of step 8: Sedoheptulose 1,7-bisphosphate <=> Sedoheptulose 7-phosphate. Reaction R01845. No gene is listed for this step.
(11) Sedoheptulose 7-phosphate + D-Glyceraldehyde 3-phosphate <=> D-Ribose 5-phosphate + D-Xylulose 5-phosphate (R01641, EC 2.2.1.1). Catalysed by transketolase: tkt.
(12) D-Ribose 5-phosphate <=> D-Ribulose 5-phosphate. Reaction R01056. No gene is listed for this step.
(13) From the product of step 11: D-Xylulose 5-phosphate <=> D-Ribulose 5-phosphate. D-Ribulose 5-phosphate <=> D-Xylulose 5-phosphate (R01529, EC 5.1.3.1). Catalysed by ribulose-phosphate 3-epimerase: MBOVPG45_0627.
(14) D-Ribulose 5-phosphate <=> D-Ribulose 1,5-bisphosphate. Reaction R01523. No gene is listed for this step.

## Ascorbate degradation, ascorbate => D-xylulose-5P (module M00550, partly present)
(1) Ascorbate <=> L-Ascorbate 6-phosphate. Protein N(pi)-phospho-L-histidine + Ascorbate <=> Protein histidine + L-Ascorbate 6-phosphate (R07671, EC 2.7.1.194). Catalysed by ascorbate PTS system EIIA or EIIAB component: MBOVPG45_0735; ascorbate PTS system EIIB component: MBOVPG45_0736; ascorbate PTS system EIIC component: sgaT (MBOVPG45_0737).
(2) L-Ascorbate 6-phosphate <=> 3-Dehydro-L-gulonate 6-phosphate. Reaction R07677. No gene is listed for this step.
(3) 3-Dehydro-L-gulonate 6-phosphate <=> L-Xylulose 5-phosphate. 3-Dehydro-L-gulonate 6-phosphate + H+ <=> L-Xylulose 5-phosphate + CO2 (R07125, EC 4.1.1.85). Catalysed by 3-dehydro-L-gulonate-6-phosphate decarboxylase: pyrF (MBOVPG45_0734).
(4) L-Xylulose 5-phosphate <=> L-Ribulose 5-phosphate. L-Ribulose 5-phosphate <=> L-Xylulose 5-phosphate (R03244, EC 5.1.3.22). Catalysed by L-ribulose-5-phosphate 3-epimerase: MBOVPG45_0733.
(5) L-Ribulose 5-phosphate <=> D-Xylulose 5-phosphate (R05850, EC 5.1.3.4). Catalysed by L-ribulose-5-phosphate 4-epimerase: MBOVPG45_0732.

## Further reactions
* Glycine <=> L-Serine. 5,10-Methylenetetrahydrofolate + Glycine + H2O <=> Tetrahydrofolate + L-Serine (R00945, EC 2.1.2.1). Catalysed by glycine hydroxymethyltransferase: glyA (MBOVPG45_0079).
* 2-Phospho-D-glycerate <=> Phosphoenolpyruvate. 2-Phospho-D-glycerate <=> Phosphoenolpyruvate + H2O (R00658, EC 4.2.1.11). Catalysed by enolase 1/2/3: eno (MBOVPG45_0409).
* D-Fructose 6-phosphate <=> alpha-D-Glucose 6-phosphate. alpha-D-Glucose 6-phosphate <=> D-Fructose 6-phosphate (R13199, EC 5.3.1.9). Catalysed by glucose-6-phosphate isomerase: pgi (MBOVPG45_0406), MBOVPG45_0407.
* alpha-D-Glucose 6-phosphate <=> beta-D-Glucose 6-phosphate (R02739, EC 5.3.1.9). Catalysed by glucose-6-phosphate isomerase: pgi, MBOVPG45_0407.
* 10-Formyltetrahydrofolate <=> 5,10-Methenyltetrahydrofolate. 5,10-Methenyltetrahydrofolate + H2O <=> 10-Formyltetrahydrofolate + H+ (R01655, EC 3.5.4.9). Catalysed by methylenetetrahydrofolate dehydrogenase (NADP+) / methenyltetrahydrofolate cyclohydrolase: folD (MBOVPG45_0152).
* 5,10-Methenyltetrahydrofolate <=> 5,10-Methylenetetrahydrofolate. 5,10-Methylenetetrahydrofolate + NADP+ <=> 5,10-Methenyltetrahydrofolate + NADPH (R01220, EC 1.5.1.5). Catalysed by methylenetetrahydrofolate dehydrogenase (NADP+) / methenyltetrahydrofolate cyclohydrolase: folD.
* Pyruvate <=> Phosphoenolpyruvate. ATP + Pyruvate <=> ADP + Phosphoenolpyruvate (R00200, EC 2.7.1.40). Catalysed by pyruvate kinase: pyk (MBOVPG45_0158).
* Pyruvate <=> Acetyl-CoA. Pyruvate + CoA + NAD+ <=> Acetyl-CoA + CO2 + NADH + H+ (R00209, EC 1.2.1.104). Catalysed by pyruvate dehydrogenase E1 component subunit alpha: pdhA (MBOVPG45_0104); pyruvate dehydrogenase E1 component subunit beta: pdhB (MBOVPG45_0105); dihydrolipoyl dehydrogenase: pdhD (MBOVPG45_0108).
* 2-Oxoglutarate <=> Succinyl-CoA. 2-Oxoglutarate + CoA + NAD+ <=> Succinyl-CoA + CO2 + NADH + H+ (R08549, EC 1.2.1.105). Catalysed by dihydrolipoyl dehydrogenase: pdhD.
* D-Fructose 6-phosphate <=> D-Erythrose 4-phosphate. D-Fructose 6-phosphate + Orthophosphate <=> Acetyl phosphate + D-Erythrose 4-phosphate + H2O (R00761, EC 4.1.2.22). Catalysed by xylulose-5-phosphate/fructose-6-phosphate phosphoketolase: xfp (MBOVPG45_0132).
* D-Ribose 5-phosphate <=> 5-Phospho-alpha-D-ribose 1-diphosphate. ATP + D-Ribose 5-phosphate <=> AMP + 5-Phospho-alpha-D-ribose 1-diphosphate (R01049, EC 2.7.6.1). Catalysed by ribose-phosphate pyrophosphokinase: prsA (MBOVPG45_0656).
* L-Serine <=> 5,10-Methylenetetrahydromethanopterin. L-Serine + 5,6,7,8-Tetrahydromethanopterin <=> 5,10-Methylenetetrahydromethanopterin + Glycine + H2O (R09099, EC 2.1.2.1). Catalysed by glycine hydroxymethyltransferase: glyA.
* 2-Phospho-D-glycerate <=> 3-Phospho-D-glycerate (R01518, EC 5.4.2.12). Catalysed by 2,3-bisphosphoglycerate-independent phosphoglycerate mutase: gpmI (MBOVPG45_0788).
* alpha-D-Glucose 6-phosphate <=> beta-D-Fructose 6-phosphate (R02740, EC 5.3.1.9). Catalysed by glucose-6-phosphate isomerase: pgi, MBOVPG45_0407.
* 3'-Phosphoadenylyl sulfate <=> Adenylyl sulfate. 3'-Phosphoadenylyl sulfate + H2O <=> Adenylyl sulfate + Orthophosphate (R00508, EC 3.1.3.7). Catalysed by bifunctional oligoribonuclease and PAP phosphatase NrnA: MBOVPG45_0526, MBOVPG45_0527.
* D-Glucose 1-phosphate <=> UDP-glucose. UTP + D-Glucose 1-phosphate <=> Diphosphate + UDP-glucose (R00289, EC 2.7.7.9). Catalysed by UTP--glucose-1-phosphate uridylyltransferase: gtaB (MBOVPG45_0358).
* Ethanol <=> Acetaldehyde. Ethanol + NAD+ <=> Acetaldehyde + NADH + H+ (R00754, EC 1.1.1.1). Catalysed by alcohol dehydrogenase, propanol-preferring: adh-1 (MBOVPG45_0514), adh-2 (MBOVPG45_0516).
* D-Fructose 1-phosphate <=> Glycerone phosphate. D-Fructose 1-phosphate <=> Glycerone phosphate + D-Glyceraldehyde (R02568, EC 4.1.2.13). Catalysed by fructose-bisphosphate aldolase, class II: fba.
* D-Glucose 1-phosphate <=> alpha-D-Glucose 6-phosphate (R00959, EC 5.4.2.2). Catalysed by phosphoglucomutase: MBOVPG45_0350.
* (S)-Lactate <=> Pyruvate. (S)-Lactate + NAD+ <=> Pyruvate + NADH + H+ (R00703, EC 1.1.1.27). Catalysed by L-lactate dehydrogenase: ldh (MBOVPG45_0326).
* trans-3-Chloro-2-propene-1-ol <=> trans-3-Chloroallyl aldehyde. trans-3-Chloro-2-propene-1-ol + NAD+ <=> trans-3-Chloroallyl aldehyde + NADH + H+ (R05233, EC 1.1.1.1). Catalysed by alcohol dehydrogenase, propanol-preferring: adh-1, adh-2.
* cis-3-Chloro-2-propene-1-ol <=> cis-3-Chloroallyl aldehyde. cis-3-Chloro-2-propene-1-ol + NAD+ <=> cis-3-Chloroallyl aldehyde + NADH + H+ (R05234, EC 1.1.1.1). Catalysed by alcohol dehydrogenase, propanol-preferring: adh-1, adh-2.
* 1-Hydroxymethylnaphthalene <=> 1-Naphthaldehyde. 1-Hydroxymethylnaphthalene + NAD+ <=> 1-Naphthaldehyde + NADH + H+ (R06917, EC 1.1.1.1). Catalysed by alcohol dehydrogenase, propanol-preferring: adh-1, adh-2.
* (2-Naphthyl)methanol <=> 2-Naphthaldehyde. (2-Naphthyl)methanol + NAD+ <=> 2-Naphthaldehyde + NADH + H+ (R06927, EC 1.1.1.1). Catalysed by alcohol dehydrogenase, propanol-preferring: adh-1, adh-2.

## Modules complete in this genome
* Phosphate acetyltransferase-acetate kinase pathway, acetyl-CoA => acetate (M00579)
